1263760.3 (emmamglass/PATHGENN): Phenylalanine, tyrosine and tryptophan biosynthesis
Organism: Mycoplasmoides pneumoniae 85138
4 reactions and 2 genes.
The model file names no subsystems; reactions are grouped by the subsystem or pathway that their identifiers have in BiGG, VMH, KEGG or MetaCyc, so a group may be only a fragment of its pathway.
Identifiers like daa:AKL17_1428 are KEGG genes, often of other species, which seem to stand in for this genome's matching genes.

reaction | equation | compartment | EC | gene rule | PMID
rxn38274_c: ANPRT | Anthranilate + PRPP => N-5-phosphoribosyl-anthranilate + PPi + H+ | cytosol | 2.4.2.18 | daa:AKL17_1428 | -
rxn37694_c: L-arogenate:2-oxoglutarate aminotransferase | Oxaloacetate + Pretyrosine <=> L-Aspartate + Prephenate | cytosol | 2.6.1.57, 2.6.1.78 | mdv:C5Q96_00430 | -
rxn01000_c: Prephenate Hydro-Lyase (Decarboxylating; Phenylpyruvate-Forming) | Prephenate + H+ => H2O + CO2 + Phenylpyruvate | cytosol | 4.2.1.51, 4.2.1.91 | - | -
rxn01256_c: Chorismate pyruvatemutase | Chorismate => Prephenate | cytosol | 5.4.99.5 | - | -

Genes: daa:AKL17_1428, mdv:C5Q96_00430